Nucleotide excision repair - Zobellella sp. An-6
KEGG pathway zon03420
Organism: Zobellella sp. An-6 (Prokaryotes > Bacteria > other Gammaproteobacteria > Aeromonadales)
Projected from a reference pathway through KEGG orthologs, so not all of it need apply to this organism.
Only part of this genome's gene assignments is listed here.
Class: Genetic Information Processing > Replication and repair

## Genes
  uvrA (ACT7DK_17555): excinuclease ABC subunit UvrA [K03701]
